One subsystem of Path2Models BMID000000140475, a genome-scale metabolic model of Streptococcus pneumoniae (strain P1031): 12 reactions and 18 genes.
The model assigns no subsystems; reactions are grouped by the KEGG pathway of their KEGG reaction, so a group may be only a fragment of its pathway. Arrows are two-way because the pipeline did not curate directions.

- Thiamin triphosphate + ADP <-> ATP + Thiamine diphosphate in the intracellular. ATP:thiamine-diphosphate phosphotransferase (EC 2.7.4.15, 2.7.6.2), encoded by SPP_2002.
- H(+) + AMP + Thiamine diphosphate <-> ATP + Thiamine in the intracellular. ATP:thiamine diphosphotransferase (EC 2.7.6.2), encoded by SPP_2002.
- H2O + Thiamine <-> H(+) + 4-amino-5-hydroxymethyl-2-methylpyrimidine + 5-(2-hydroxyethyl)-4-methylthiazole in the intracellular. Thiamin hydrolase (EC 3.5.99.2), encoded by SPP_0733.
- H(+) + ADP + 4-amino-2-methyl-5-phosphonatomethylpyrimidine(2-) <-> ATP + 4-amino-5-hydroxymethyl-2-methylpyrimidine in the intracellular. ATP:4-amino-5-hydroxymethyl-2-methylpyrimidine 5-phosphotransferase (EC 2.7.1.49), encoded by SPP_0737 or MetaCyc_GHE7_721_MONOMER.
- H(+) + ADP + 4-methyl-5-(2-phosphonatooxyethyl)thiazole(2-) <-> ATP + 5-(2-hydroxyethyl)-4-methylthiazole in the intracellular. ATP:4-methyl-5-(2-hydroxyethyl)-thiazole 2-phosphotransferase (EC 2.7.1.50), encoded by SPP_0728 or SPP_0735 or MetaCyc_GHE7_719_MONOMER or MetaCyc_GHE7_712_MONOMER.
- Thiamin triphosphate + H2O <-> H(+) + Thiamine diphosphate + phosphate in the intracellular. Thiamin-triphosphate phosphohydrolase (EC 3.6.1.28), encoded by SPP_2002.
- ATP + thiamine(1+) monophosphate(2-) <-> ADP + Thiamine diphosphate in the intracellular. ATP:thiamin-phosphate phosphotransferase (EC 2.7.4.16), no gene assigned.
- L-cysteine zwitterion + [Enzyme]-cysteine <-> L-alanine zwitterion + [Enzyme]-S-sulfanylcysteine in the intracellular. L-cysteine:[ThiI] sulfurtransferase (EC 2.8.1.7), encoded by SPP_0877 or SPP_0888 or SPP_1099.
- [Enzyme]-S-sulfanylcysteine + C15813 <-> C15814 in the intracellular. R07461, encoded by SPP_0889.
- 2-Methyl-4-amino-5-hydroxymethylpyrimidine diphosphate + ADP <-> ATP + 4-amino-2-methyl-5-phosphonatomethylpyrimidine(2-) in the intracellular. ATP:4-amino-2-methyl-5-phosphomethylpyrimidine phosphotransferase (EC 2.7.4.7), encoded by SPP_0737 or MetaCyc_GHE7_1585_MONOMER or MetaCyc_GHE7_721_MONOMER.
- H(+) + 2-Methyl-4-amino-5-hydroxymethylpyrimidine diphosphate + 4-methyl-5-(2-phosphonatooxyethyl)thiazole(2-) <-> diphosphate(3-) + thiamine(1+) monophosphate(2-) in the intracellular. 2-methyl-4-amino-5-hydroxymethylpyrimidine-diphosphate:4-methyl-5-(2-phosphoethyl)-thiazole 2-methyl-4-aminopyridine-5-methenyltransferase (EC 2.5.1.3), encoded by SPP_0729 or SPP_0736 or MetaCyc_GHE7_713_MONOMER or MetaCyc_GHE7_720_MONOMER.
- H(+) + pyruvate + D-glyceraldehyde 3-phosphate <-> CO(2) + 1-deoxy-D-xylulose 5-phosphate(2-) in the intracellular. 1-Deoxy-D-xylulose-5-phosphate pyruvate-lyase (carboxylating) (EC 2.2.1.7), encoded by MetaCyc_GHE7_2140_MONOMER.

Genes: SPP_2002, SPP_0733, SPP_0889, SPP_0877, SPP_0888, SPP_1099, SPP_0728, SPP_0735, MetaCyc_GHE7_719_MONOMER, MetaCyc_GHE7_712_MONOMER, SPP_0737, MetaCyc_GHE7_1585_MONOMER, MetaCyc_GHE7_721_MONOMER, SPP_0729, SPP_0736, MetaCyc_GHE7_713_MONOMER, MetaCyc_GHE7_720_MONOMER, MetaCyc_GHE7_2140_MONOMER

Subsystem: Thiamine metabolism